Cardiolipin Biosynthesis CL(15:0/17:0/i-20:0/21:0) (SMP0205097)

Organism: Homo sapiens
Category: Metabolic

Summary:
Cardiolipin (CL) is an important component of the inner mitochondrial membrane where it constitutes about 20% of the total lipid composition. It is essential for the optimal function of numerous enzymes that are involved in mitochondrial energy metabolism (Wikipedia). Cardiolipin biosynthesis occurs mainly in the mitochondria, but there also exists an alternative synthesis route for CDP-diacylglycerol that takes place in the endoplasmic reticulum. This second route may supplement this pathway. All membrane-localized enzymes are coloured dark green in the image. First, dihydroxyacetone phosphate (or glycerone phosphate) from glycolysis is used by the cytosolic enzyme glycerol-3-phosphate dehydrogenase [NAD(+)] to synthesize sn-glycerol 3-phosphate. Second, the mitochondrial outer membrane enzyme glycerol-3-phosphate acyltransferase esterifies an acyl-group to the sn-1 position of sn-glycerol 3-phosphate to form 1-acyl-sn-glycerol 3-phosphate (lysophosphatidic acid or LPA). Third, the enzyme 1-acyl-sn-glycerol-3-phosphate acyltransferase converts LPA into phosphatidic acid (PA or 1,2-diacyl-sn-glycerol 3-phosphate) by esterifying an acyl-group to the sn-2 position of the glycerol backbone. PA is then transferred to the inner mitochondrial membrane to continue cardiolipin synthesis. Fourth, magnesium-dependent phosphatidate cytidylyltransferase catalyzes the conversion of PA into CDP-diacylglycerol. Fifth, CDP-diacylglycerol--glycerol-3-phosphate 3-phosphatidyltransferase synthesizes phosphatidylglycerophosphate (PGP). Sixth, phosphatidylglycerophosphatase and protein-tyrosine phosphatase dephosphorylates PGP to form phosphatidylglycerol (PG). Last, cardiolipin synthase catalyzes the synthesis of cardiolipin by transferring a phosphatidyl group from a second CDP-diacylglycerol to PG. It requires a divalent metal cation cofactor.

References:
PMID 16678169, PMID 21173190, PMID 22409430, PMID 16460752, PMID 24549054, PMID 7772607, PMID 14702039, PMID 17974005